Glycerol metabolism in an organism or community that the file does not name
Subsystem of Genome-scale metabolic model of Aspergillus oryzae (rpazuki/Organisms-Of-Interest), a genome-scale metabolic model of an organism or community that the file does not name. It holds 29 reactions and 25 genes.

1. Dihydroxyacetone kinase, EC 2.7.1.29
   ATP + glycerone => ADP + glycerone phosphate  (cytosol)
   Genes: AO090120000396

2. Glycerol 3-phosphate dehydrogenase, EC 1.1.1.8
   NADH + glycerone phosphate => sn-glycerol 3-phosphate + NAD(+)  (cytosol)
   Genes: AO090011000879

3. Glycerol-3-phosphate dehydrogenase, EC 1.1.99.5
   sn-glycerol 3-phosphate [cytosol] + FAD [mitochondrion] => glycerone phosphate [cytosol] + FADH2 [mitochondrion]
   Genes: AO090005001646

4. Glycerol 3-phosphate dehydrogenase, EC 1.1.1.8
   NADH + glycerone phosphate => sn-glycerol 3-phosphate + NAD(+)  (cytosol)
   Genes: AO090005000883

5. Glycerol-3-phosphate dehydrogenase, EC 1.1.99.5
   sn-glycerol 3-phosphate [cytosol] + FAD [mitochondrion] => glycerone phosphate [cytosol] + FADH2 [mitochondrion]
   Genes: AO090005000038

6. Glycerol 3-phosphatase, EC 3.1.3.21
   sn-glycerol 3-phosphate + H2O => glycerol + phosphate  (cytosol)
   Genes: AO090038000367

7. Glycerol dehydrogenase, EC 1.1.1.6
   glycerol + NAD(+) => glycerone + NADH  (cytosol)
   Genes: AO090005000207

8. Glycerol dehydrogenase (NADP), EC 1.1.1.72
   glycerone + NADPH => glycerol + NADP(+)  (cytosol)
   Genes: AO090003001045

9. Glycerol dehydrogenase, EC 1.1.1.6
   glycerol + NAD(+) => glycerone + NADH  (cytosol)
   Genes: AO090010000381

10. D-Arabinose 1-dehydrogenase (NAD(P)), EC 1.1.1.72
   glycerone + NADPH => glycerol + NADP(+)  (cytosol)
   Genes: AO090009000563

11. D-Arabinose 1-dehydrogenase (NAD(P)), EC 1.1.1.6
   glycerol + NAD(+) => glycerone + NADH  (cytosol)
   Genes: AO090011000614

12. Glycerol dehydrogenase, EC 1.1.1.6
   glycerol + NAD(+) => glycerone + NADH  (cytosol)
   Genes: AO090038000442

13. Alcohol oxidase, EC 1.1.3.13
   glycerol + oxygen => D-glyceraldehyde + hydrogen peroxide  (cytosol)
   Genes: AO090001000447

14. Glycerol dehydrogenase (NADP), EC 1.1.1.72
   D-glyceraldehyde + NADPH => glycerol + NADP(+)  (cytosol)
   Genes: AO090003001045

15. Alcohol oxidase, EC 1.1.3.13
   glycerol + oxygen => D-glyceraldehyde + hydrogen peroxide  (cytosol)
   Genes: AO090001000230

16. D-Arabinose 1-dehydrogenase (NAD(P)), EC 1.1.1.72
   D-glyceraldehyde + NADPH => glycerol + NADP(+)  (cytosol)
   Genes: AO090009000563

17. Alcohol oxidase, EC 1.1.3.13
   glycerol + oxygen => glycerone + hydrogen peroxide  (cytosol)
   Genes: AO090001000447

18. Alcohol oxidase, EC 1.1.3.13
   glycerol + oxygen => glycerone + hydrogen peroxide  (cytosol)
   Genes: AO090001000230

19. NAD-dependent alcohol dehydrogenase, EC 1.1.1.1
   glycerol + NAD(+) <=> D-glyceraldehyde + NADH  (cytosol)
   Genes: AO090005000125

20. NAD-dependent alcohol dehydrogenase, EC 1.1.1.1
   glycerol + NAD(+) <=> D-glyceraldehyde + NADH  (cytosol)
   Genes: AO090012000375

21. NAD-dependent alcohol dehydrogenase, EC 1.1.1.1
   glycerol + NAD(+) <=> D-glyceraldehyde + NADH  (cytosol)
   Genes: AO090009000634

22. NAD-dependent alcohol dehydrogenase, EC 1.1.1.1
   glycerol + NAD(+) <=> D-glyceraldehyde + NADH  (cytosol)
   Genes: AO090038000108

23. NAD-dependent alcohol dehydrogenase, EC 1.1.1.1
   glycerol + NAD(+) <=> D-glyceraldehyde + NADH  (cytosol)
   Genes: AO090003001407

24. NADP-dependent alcohol dehydrogenase, EC 1.1.1.2
   glycerol + NADP(+) <=> D-glyceraldehyde + NADPH  (cytosol)
   Genes: AO090010000668

25. NADP-dependent alcohol dehydrogenase, EC 1.1.1.2
   glycerol + NADP(+) <=> D-glyceraldehyde + NADPH  (cytosol)
   Genes: AO090005001358

26. NADP-dependent alcohol dehydrogenase, EC 1.1.1.2
   glycerol + NADP(+) <=> D-glyceraldehyde + NADPH  (cytosol)
   Genes: AO090023000460

27. NADP-dependent alcohol dehydrogenase, EC 1.1.1.2
   glycerol + NADP(+) <=> D-glyceraldehyde + NADPH  (cytosol)
   Genes: AO090003000751

28. Glycerol kinase, EC 2.7.1.30
   ATP + glycerol => ADP + sn-glycerol 3-phosphate  (cytosol)
   Genes: AO090003001067

29. Glycerol kinase, EC 2.7.1.30
   ATP + glycerol => ADP + sn-glycerol 3-phosphate  (cytosol)
   Genes: AO090001000509